The Consensus Genome-Scale Metabolic Model of Kluyveromyces marxianus (LabFisUFV/KmarxianusEthanol): Amino sugar and nucleotide sugar metabolism
Organism: Kluyveromyces marxianus
5 reactions and 6 genes.

- alpha-D-glucosamine 6-phosphate + H2O <=> ammonium + D-fructose 6-phosphate + H+ in the cytoplasm. D-glucosamine-6-phosphate aminohydrolase (ketol isomerizing); (EC 3.5.99.6), no gene assigned.
- acetyl-CoA + alpha-D-glucosamine 6-phosphate => CoA + 2 H+ + N-acetyl-D-glucosamine 6-phosphate in the cytoplasm. acetyl-CoA:D-glucosamine-6-phosphate N-acetyltransferase (EC 2.3.1.4), encoded by COBRAProtein368.
- 2 H+ + N-acetyl-D-glucosamine 6-phosphate <=> N-acetyl-alpha-D-glucosamine 1-phosphate in the cytoplasm. N-Acetyl-D-glucosamine 1-phosphate 1,6-phosphomutase (EC 5.4.2.3), encoded by COBRAProtein701.
- N-acetyl-alpha-D-glucosamine 1-phosphate + UTP => diphosphate + H+ + UDP-N-acetyl-alpha-D-glucosamine in the cytoplasm. UTP:N-acetyl-alpha-D-glucosamine-1-phosphate uridylyltransferase (EC 2.7.7.23), encoded by COBRAProtein779.
- UDP-N-acetyl-alpha-D-glucosamine => chitin + H+ + UDP in the cytoplasm. UDP-N-acetyl-alpha-D-glucosamine[c] => chitin[c]+UDP[c], encoded by COBRAProtein168 or COBRAProtein169 or COBRAProtein170.